One subsystem of AGORA2 Enterococcus faecium HF50106, a genome-scale metabolic model of Enterococcus faecium HF50106, version 2.01: 4 reactions and 5 genes.

reaction | equation | compartment | EC | gene rule | PMID
Erythrose 4-phosphate dehydrogenase | D-Erythrose 4-phosphate + H2O + NAD+ <-> 4-Phospho-D-erythronate + 2 H+ + NADH | cytosol | 1.2.1.72 | 1157482.3.1572.peg or 1157482.3.2276.peg | -
Erythronate 4-phosphate (4per) dehydrogenase | 4-Phospho-D-erythronate + NAD+ <-> H+ + NADH + 2-Oxo-3-hydroxy-4-phosphobutanoate | cytosol | 1.1.1.290 | 1157482.3.2006_4.peg or 1157482.3.589_4.peg | -
Pyridoxine biosynthesis glutamine amidotransferase | Glyceraldehyde 3-phosphate + L-glutamine + D-ribulose 5-phosphate(2-) -> L-glutamate + 3 H2O + H+ + phosphate + Pyridoxal 5-phosphate | cytosol | 2.4.2.- | - | -
Pyridoxal Kinase | ATP + Pyridoxal -> ADP + H+ + Pyridoxal 5-phosphate | cytosol | 2.7.1.35 | 1157482.3.1469_12.peg | -

Subsystem: Vitamin B6 metabolism